Organism: Bos taurus
Category: Metabolite Pathway / Metabolic
Propagated by homology from SMP0021691

## Summary
A triglyceride (TG, triacylglycerol, TAG, or triacylglyceride) is an ester derived from glycerol and three fatty acids. Triglycerides are the main constituents of body fat in humans and other animals, as well as vegetable fat. They are also present in the blood to enable the bidirectional transference of adipose fat and blood glucose from the liver, and are a major component of human skin oils. (Wikipedia) De novo biosynthesis of triglycerides is also known as the phosphatidic acid pathway, and it is mainly associated with the liver and adipose tissue. All membrane-localized enzymes are coloured dark green in the image. First, dihydroxyacetone phosphate (or glycerone phosphate) from glycolysis is used by the cytosolic enzyme glycerol-3-phosphate dehydrogenase [NAD(+)] to synthesize sn-glycerol 3-phosphate. Second, the mitochondrial outer membrane enzyme glycerol-3-phosphate acyltransferase esterifies an acyl-group to the sn-1 position of sn-glycerol 3-phosphate to form 1-acyl-sn-glycerol 3-phosphate (lysophosphatidic acid or LPA). The next three steps are localized to the endoplasmic reticulum membrane. The enzyme 1-acyl-sn-glycerol-3-phosphate acyltransferase converts LPA into phosphatidic acid (1,2-diacyl-sn-glycerol 3-phosphate) by esterifying an acyl-group to the sn-2 position of the glycerol backbone. Next, magnesium-dependent phosphatidate phosphatase catalyzes the conversion of phosphatidic acid into diacylglycerol. Last, the enzyme diacylglycerol O-acyltransferase synthesizes triacylglycerol from diacylglycerol and a fatty acyl-CoA.

## Reactions among these elements
1. Dihydroxyacetone phosphate + NADH => Glycerol 3-phosphate + NAD; catalyst: Glycerol-3-phosphate dehydrogenase [NAD(+)], cytoplasmic (GPD1)
2. cis-Vaccenoyl-CoA + Glycerol 3-phosphate => Coenzyme A + LysoPA(18:1(11Z)/0:0); catalyst: Glycerol-3-phosphate acyltransferase (GNPAT), glycerol-3-phosphate acyltransferase
3. LysoPA(18:1(11Z)/0:0) + Pentadecanoyl-CoA => Coenzyme A + PA(18:1(11Z)/15:0); catalyst: 1-Acyl-sn-glycerol-3-phosphate acyltransferase
4. PA(18:1(11Z)/15:0) + Water => DG(18:1(11Z)/15:0/0:0) + Phosphate; catalyst: Phosphatidate phosphatase
5. DG(18:1(11Z)/15:0/0:0) + Osbondoyl-CoA => TG(18:1(11Z)/15:0/22:5(4Z,7Z,10Z,13Z,16Z)) + Coenzyme A; catalyst: Diacylglycerol O-acyltransferase

## Proteins
Glycerol-3-phosphate dehydrogenase [NAD(+)], cytoplasmic (GPD1, Q5EA88)

## Metabolites
cis-Vaccenoyl-CoA; Coenzyme A; DG(18:1(11Z)/15:0/0:0); Dihydroxyacetone phosphate; Glycerol 3-phosphate; Hydrogen Ion; LysoPA(18:1(11Z)/0:0); NAD; NADH; Osbondoyl-CoA; PA(18:1(11Z)/15:0); Pentadecanoyl-CoA; Phosphate; TG(18:1(11Z)/15:0/22:5(4Z,7Z,10Z,13Z,16Z)); Water

## References
PMID 16305752, PMID 16276094, PMID 11860120, PMID 19393038, PMID 11827942, PMID 12077321

Pathway: De Novo Triacylglycerol Biosynthesis TG(18:1(11Z)/15:0/22:5(4Z,7Z,10Z,13Z,16Z)) (SMP0154723)